Cardiolipin Biosynthesis CL(18:1(9Z)/18:2(9Z,12Z)/22:6(4Z,7Z,10Z,13Z,16Z,19Z)/18:2(9Z,12Z)) (SMP0029128, PW030005)

Organism: Homo sapiens
Category: Metabolite Pathway / Metabolic

Summary
Cardiolipin (CL) is an important component of the inner mitochondrial membrane where it constitutes about 20% of the total lipid composition. It is essential for the optimal function of numerous enzymes that are involved in mitochondrial energy metabolism. (Wikipedia) Cardiolipin biosynthesis occurs mainly in the mitochondria, but there also exists an alternative synthesis route for CDP-diacylglycerol that takes place in the endoplasmic reticulum. This second route may supplement this pathway. All membrane-localized enzymes are coloured dark green in the image. First, dihydroxyacetone phosphate (or glycerone phosphate) from glycolysis is used by the cytosolic enzyme glycerol-3-phosphate dehydrogenase [NAD(+)] to synthesize sn-glycerol 3-phosphate. Second, the mitochondrial outer membrane enzyme glycerol-3-phosphate acyltransferase esterifies an acyl-group to the sn-1 position of sn-glycerol 3-phosphate to form 1-acyl-sn-glycerol 3-phosphate (lysophosphatidic acid or LPA). Third, the enzyme 1-acyl-sn-glycerol-3-phosphate acyltransferase converts LPA into phosphatidic acid (PA or 1,2-diacyl-sn-glycerol 3-phosphate) by esterifying an acyl-group to the sn-2 position of the glycerol backbone. PA is then transferred to the inner mitochondrial membrane to continue cardiolipin synthesis. Fourth, magnesium-dependent phosphatidate cytidylyltransferase catalyzes the conversion of PA into CDP-diacylglycerol. Fifth, CDP-diacylglycerol--glycerol-3-phosphate 3-phosphatidyltransferase synthesizes phosphatidylglycerophosphate (PGP). Sixth, phosphatidylglycerophosphatase and protein-tyrosine phosphatase dephosphorylates PGP to form phosphatidylglycerol (PG). Last, cardiolipin synthase catalyzes the synthesis of cardiolipin by transferring a phosphatidyl group from a second CDP-diacylglycerol to PG. It requires a divalent metal cation cofactor.

Proteins
Phosphatidate cytidylyltransferase 2 (CDS2, O95674); Cardiolipin synthase (CRLS1, Q9UJA2); CDP-diacylglycerol--glycerol-3-phosphate 3-phosphatidyltransferase, mitochondrial (PGS1, Q32NB8); Glycerol-3-phosphate acyltransferase 1, mitochondrial (GPAM, Q9HCL2); Glycerol-3-phosphate dehydrogenase [NAD(+)], cytoplasmic (GPD1, P21695); Phosphatidylglycerophosphatase and protein-tyrosine phosphatase 1 (PTPMT1, Q8WUK0); 1-acyl-sn-glycerol-3-phosphate acyltransferase epsilon (AGPAT5, Q9NUQ2)

Metabolites
CDP-DG(18:1(9Z)/18:2(9Z,12Z)); CDP-DG(22:6(4Z,7Z,10Z,13Z,16Z,19Z)/18:2(9Z,12Z)); CL(18:1(9Z)/18:2(9Z,12Z)/22:6(4Z,7Z,10Z,13Z,16Z,19Z)/18:2(9Z,12Z)); Coenzyme A; Cytidine monophosphate; Cytidine triphosphate; Dihydroxyacetone phosphate; Glycerol 3-phosphate; Hydrogen Ion; LPA(18:1(9Z)/0:0); Linoleoyl-CoA; NAD; NADH; Oleoyl-CoA; PA(18:1(9Z)/18:2(9Z,12Z)); PG(18:1(9Z)/18:2(9Z,12Z)); PGP(18:1(9Z)/18:2(9Z,12Z)); Phosphate; Pyrophosphate; Water

Steps
1. NADH + Dihydroxyacetone phosphate + Hydrogen Ion => NAD + Glycerol 3-phosphate; catalyst: Glycerol-3-phosphate dehydrogenase [NAD(+)], cytoplasmic (GPD1)
2. Oleoyl-CoA + Glycerol 3-phosphate => Coenzyme A + LPA(18:1(9Z)/0:0); catalyst: Glycerol-3-phosphate acyltransferase 1, mitochondrial (GPAM)
3. Linoleoyl-CoA + LPA(18:1(9Z)/0:0) => Coenzyme A + PA(18:1(9Z)/18:2(9Z,12Z)); catalyst: 1-acyl-sn-glycerol-3-phosphate acyltransferase epsilon (AGPAT5)
4. Cytidine triphosphate + PA(18:1(9Z)/18:2(9Z,12Z)) => CDP-DG(18:1(9Z)/18:2(9Z,12Z)) + Pyrophosphate; catalyst: Phosphatidate cytidylyltransferase 2 (CDS2); EC 2.7.7.41
5. CDP-DG(18:1(9Z)/18:2(9Z,12Z)) + Glycerol 3-phosphate => Cytidine monophosphate + PGP(18:1(9Z)/18:2(9Z,12Z)); catalyst: CDP-diacylglycerol--glycerol-3-phosphate 3-phosphatidyltransferase, mitochondrial (PGS1); EC 2.7.8.5
6. Water + PGP(18:1(9Z)/18:2(9Z,12Z)) => PG(18:1(9Z)/18:2(9Z,12Z)) + Phosphate; catalyst: Phosphatidylglycerophosphatase and protein-tyrosine phosphatase 1 (PTPMT1)
7. PG(18:1(9Z)/18:2(9Z,12Z)) + CDP-DG(22:6(4Z,7Z,10Z,13Z,16Z,19Z)/18:2(9Z,12Z)) => Cytidine monophosphate + CL(18:1(9Z)/18:2(9Z,12Z)/22:6(4Z,7Z,10Z,13Z,16Z,19Z)/18:2(9Z,12Z)); catalyst: Cardiolipin synthase (CRLS1)

Linked pathways
Glycolysis via Dihydroxyacetone phosphate

References
PMID 16678169, PMID 21173190, PMID 22409430, PMID 18238778, PMID 16460752, PMID 24549054, PMID 7772607, PMID 14702039, PMID 17974005